Model Exported from COBRA Toolbox (hongzhonglu/yeast_GEM_multi_omics_analysis): Arachidonic acid metabolism
Organism: Saccharomyces cerevisiae S288C
6 reactions and 1 gene.

1. leukotriene A4 hydrolase (r_0703)
   H2O + leukotriene A4 ⇌ (5S,6S)-di-HETE  (cytoplasm)
   Genes: LAP2 [YNL045W]

2. leukotriene A4 hydrolase (r_0704)
   H2O + leukotriene A4 ⇌ (5S,6S)-di-HETE  (cytoplasm)
   Genes: LAP2 [YNL045W]

3. leukotriene A4 hydrolase (r_0705)
   H2O + leukotriene A4 ⇌ Delta(6)-trans,Delta(8)-cis-leukotriene B4  (cytoplasm)
   Genes: LAP2 [YNL045W]

4. leukotriene A4 hydrolase (r_0706)
   H2O + leukotriene A4 ⇌ Delta(6)-trans,Delta(8)-cis-leukotriene B4  (cytoplasm)
   Genes: LAP2 [YNL045W]

5. leukotriene A4 hydrolase (r_0707)
   H2O + leukotriene A4 ⇌ leukotriene B4  (cytoplasm)
   Genes: LAP2 [YNL045W]

6. leukotriene A4 hydrolase (r_0708)
   H2O + leukotriene A4 ⇌ leukotriene B4  (cytoplasm)
   Genes: LAP2 [YNL045W]